Cardiolipin Biosynthesis CL(i-14:0/i-17:0/i-12:0/i-13:0) (SMP0063343, PW064302)

Organism: Homo sapiens
Category: Disease

Description
Cardiolipin (CL) is an important component of the inner mitochondrial membrane where it constitutes about 20% of the total lipid composition. It is essential for the optimal function of numerous enzymes that are involved in mitochondrial energy metabolism. (Wikipedia) Cardiolipin biosynthesis occurs mainly in the mitochondria, but there also exists an alternative synthesis route for CDP-diacylglycerol that takes place in the endoplasmic reticulum. This second route may supplement this pathway. All membrane-localized enzymes are coloured dark green in the image. First, dihydroxyacetone phosphate (or glycerone phosphate) from glycolysis is used by the cytosolic enzyme glycerol-3-phosphate dehydrogenase [NAD(+)] to synthesize sn-glycerol 3-phosphate. Second, the mitochondrial outer membrane enzyme glycerol-3-phosphate acyltransferase esterifies an acyl-group to the sn-1 position of sn-glycerol 3-phosphate to form 1-acyl-sn-glycerol 3-phosphate (lysophosphatidic acid or LPA). Third, the enzyme 1-acyl-sn-glycerol-3-phosphate acyltransferase converts LPA into phosphatidic acid (PA or 1,2-diacyl-sn-glycerol 3-phosphate) by esterifying an acyl-group to the sn-2 position of the glycerol backbone. PA is then transferred to the inner mitochondrial membrane to continue cardiolipin synthesis. Fourth, magnesium-dependent phosphatidate cytidylyltransferase catalyzes the conversion of PA into CDP-diacylglycerol. Fifth, CDP-diacylglycerol--glycerol-3-phosphate 3-phosphatidyltransferase synthesizes phosphatidylglycerophosphate (PGP). Sixth, phosphatidylglycerophosphatase and protein-tyrosine phosphatase dephosphorylates PGP to form phosphatidylglycerol (PG). Last, cardiolipin synthase catalyzes the synthesis of cardiolipin by transferring a phosphatidyl group from a second CDP-diacylglycerol to PG. It requires a divalent metal cation cofactor. Newly synthesized cardiolipins undergo remodeling, a process carried out by the enzyme tafazzin. A mutated tafazzin gene disrupts this post-synthetic remodeling and causes Barth syndrome (BTHS), an X-linked human disease (PMID: 16973164). BTHS patients seem to lack acyl specificity and consequently, many potential cardiolipin species can exist (PMID: 16226238).

Proteins
Phosphatidate cytidylyltransferase 2 (CDS2, O95674); Cardiolipin synthase (CRLS1, Q9UJA2); CDP-diacylglycerol--glycerol-3-phosphate 3-phosphatidyltransferase, mitochondrial (PGS1, Q32NB8); Glycerol-3-phosphate acyltransferase 1, mitochondrial (GPAM, Q9HCL2); Glycerol-3-phosphate dehydrogenase [NAD(+)], cytoplasmic (GPD1, P21695); Phosphatidylglycerophosphatase and protein-tyrosine phosphatase 1 (PTPMT1, Q8WUK0); 1-acyl-sn-glycerol-3-phosphate acyltransferase epsilon (AGPAT5, Q9NUQ2)

Metabolites
CDP-DG(i-12:0/i-13:0); CDP-DG(i-14:0/i-17:0); CL(i-14:0/i-17:0/i-12:0/i-13:0); Coenzyme A; Cytidine monophosphate; Cytidine triphosphate; Dihydroxyacetone phosphate; Glycerol 3-phosphate; Hydrogen Ion; Isoheptadecanoyl-CoA; Isotetradecanoyl-CoA; LPA(i-14:0/0:0); NAD; NADH; PA(i-14:0/i-17:0); PG(i-14:0/i-17:0); PGP(i-14:0/i-17:0); Phosphate; Pyrophosphate; Water

Reactions and transport
1. NADH + Dihydroxyacetone phosphate + Hydrogen Ion => NAD + Glycerol 3-phosphate; enzyme: Glycerol-3-phosphate dehydrogenase [NAD(+)], cytoplasmic (GPD1)
2. Isotetradecanoyl-CoA + Glycerol 3-phosphate => Coenzyme A + LPA(i-14:0/0:0); enzyme: Glycerol-3-phosphate acyltransferase 1, mitochondrial (GPAM)
3. LPA(i-14:0/0:0) + Isoheptadecanoyl-CoA => Coenzyme A + PA(i-14:0/i-17:0); enzyme: 1-acyl-sn-glycerol-3-phosphate acyltransferase epsilon (AGPAT5)
4. Cytidine triphosphate + PA(i-14:0/i-17:0) => CDP-DG(i-14:0/i-17:0) + Pyrophosphate; enzyme: Phosphatidate cytidylyltransferase 2 (CDS2); EC 2.7.7.41
5. CDP-DG(i-14:0/i-17:0) + Glycerol 3-phosphate => Cytidine monophosphate + PGP(i-14:0/i-17:0); enzyme: CDP-diacylglycerol--glycerol-3-phosphate 3-phosphatidyltransferase, mitochondrial (PGS1); EC 2.7.8.5
6. PGP(i-14:0/i-17:0) + Water => PG(i-14:0/i-17:0) + Phosphate; enzyme: Phosphatidylglycerophosphatase and protein-tyrosine phosphatase 1 (PTPMT1)
7. PG(i-14:0/i-17:0) + CDP-DG(i-12:0/i-13:0) => Cytidine monophosphate + CL(i-14:0/i-17:0/i-12:0/i-13:0); enzyme: Cardiolipin synthase (CRLS1)

Linked pathways
Glycolysis via Dihydroxyacetone phosphate

References
PMID 16678169, PMID 21173190, PMID 22409430, PMID 18238778, PMID 16460752, PMID 24549054, PMID 7772607, PMID 14702039, PMID 17974005